N10-formyl-tetrahydrofolate biosynthesis in Holdemania filiformis DSM 12042
Subsystem of Generated by homology with MetaCyc database (JunGeng/Microbiota-D3), a genome-scale metabolic model of Holdemania filiformis DSM 12042. It holds 4 reactions and 3 genes.

- L-serine + H4PteGlun ⇌ glycine + (-)CH2H4folate + H2O in the system. serine hydroxymethyltransferase;5,10-methylenetetrahydrofolate:glycine hydroxymethyltransferase (EC 2.1.2.1), encoded by WP_006058008.1.
- glycine + NAD+ + H4PteGlun ⇌ ammonium + CO2 + (-)CH2H4folate + NADH in the system. gcv system;glycine decarboxylase;glycine cleavage complex, encoded by WP_006060792.1.
- (-)CH2H4folate + NADP+ ⇌ 5-10-METHENYL-THF-GLU-N + NADPH in the system. NADP-dependent methylene tetrahydrofolate dehydrogenase;NADP+-dependent methylenetetrahydrofolate dehydrogenase;NADP-dependent methylenetetrahydrofolate dehydrogenase;5,10-methylenetetrahydrofolate:NADP+ oxidoreductase (EC 1.5.1.5), encoded by WP_006058508.1.
- 5-10-METHENYL-THF-GLU-N + H2O ⇌ FORMYL-THF-GLU-N + H+ in the system. methenyl tetrahydrofolate cyclohydrolase;methenyltetrahydrofolate cyclohydrolase;5,10-methenyltetrahydrofolate 5-hydrolase (decyclizing);5,10-methenyl-tetrahydropteroyl-[gamma-Glu] 5-hydrolase (decyclizing) (EC 3.5.4.9), encoded by WP_006058508.1.

Genes: WP_006058008.1, WP_006060792.1, WP_006058508.1